AGORA2 Blautia gnavus ERR1203926: Tyrosine metabolism
Organism: Blautia gnavus ERR1203926
3 reactions and 5 genes.

reaction | equation | compartment | EC | gene rule | PMID
prephenate dehydrogenase | NAD+ + Prephenate -> 3-(4-hydroxyphenyl)pyruvate + CO2 + NADH | cytosol | 1.3.1.12 | ERR1203926.contigs.RAST.CDS.2946 | -
Tyrosine Transaminase | 2-Oxoglutarate + L-tyrosine <-> 3-(4-hydroxyphenyl)pyruvate + L-glutamate | cytosol | 2.6.1.1, 2.6.1.5, 2.6.1.57, 2.6.1.9 | (ERR1203926.contigs.RAST.CDS.1422 or ERR1203926.contigs.RAST.CDS.2269 or ERR1203926.contigs.RAST.CDS.833) or ERR1203926.contigs.RAST.CDS.1422 or (ERR1203926.contigs.RAST.CDS.1423 and unknown gene) | -
PrephenateNADP+ oxidoreductase(decarboxylating) | NADP+ + Prephenate -> 3-(4-hydroxyphenyl)pyruvate + CO2 + NADPH | cytosol | 1.3.1.13 | ERR1203926.contigs.RAST.CDS.2946 | -